MEintmetabat1363Balanced (celawson87/reverseEcology): Peptidoglycan Biosynthesis|Photorespiration (oxidative C2 cycle)|Glutamine synthetases|Peptidoglycan Biosynthesis 2|Glutamine, Glutamate, Aspartate and Asparagine Biosynthesis|Ammonia assimilation
Organism: an organism or community that the file does not name
3 reactions and 2 genes.

reaction | equation | compartment | EC | gene rule | PMID
Undecaprenyl-diphospho-N-acetylmuramoyl-(N-acetylglucosamine)- | ATP + NH3 + Undecaprenyl-diphospho-N-acetylmuramoyl--N-acetylglucosamine-L-ala-D-glu-meso-2-6-diaminopimeloyl-D-ala-D-ala → ADP + H+ + Phosphate + Undecaprenyl-diphospho-N-acetylmuramoyl-(N-acetylglucosamine)-L-alanyl-D-glutaminyl-meso-2,6-diaminopimeloyl-D-alanyl-D-alanine | cytoplasm | 6.3.1.2 | kb|g.236098.CDS.451 or kb|g.236098.CDS.746 | -
Undecaprenyl-diphospho-N-acetylmuramoyl-(N-acetylglucosamine)- | ATP + NH3 + Undecaprenyl-diphospho-N-acetylmuramoyl-(N-acetylglucosamine)-L-alanyl-gamma-D-glutamyl-L-lysyl-D-alanyl-D-alanine → ADP + H+ + Phosphate + Undecaprenyl-diphospho-N-acetylmuramoyl-(N-acetylglucosamine)-L-alanyl-D-isoglutaminyl-L-lysyl-D-alanyl-D-alanine | cytoplasm | 6.3.1.2 | kb|g.236098.CDS.451 or kb|g.236098.CDS.746 | -
Undecaprenyl-diphospho-N-acetylmuramoyl-(N-acetylglucosamine)- | ATP + NH3 + Undecaprenyl-diphospho-N-acetylmuramoyl-(N-acetylglucosamine)-L-alanyl-D-glutamyl-L-lysyl-D-alanyl-D-alanine → ADP + H+ + Phosphate + Undecaprenyl-diphospho-N-acetylmuramoyl-(N-acetylglucosamine)-L-alanyl-D-glutaminyl-L-lysyl-D-alanyl-D-alanine | cytoplasm | 6.3.1.2 | kb|g.236098.CDS.451 or kb|g.236098.CDS.746 | -

Genes: kb|g.236098.CDS.451, kb|g.236098.CDS.746